D-Arginine and D-ornithine metabolism in Mycobacterium tuberculosis H37Rv
Subsystem of Path2Models BMID000000140663, a genome-scale metabolic model of Mycobacterium tuberculosis H37Rv. It holds 3 reactions and 1 gene.
The model assigns no subsystems; reactions are grouped by the KEGG pathway of their KEGG reaction, so a group may be only a fragment of its pathway. Arrows are two-way because the pipeline did not curate directions.

1. D-Ornithine:oxygen oxidoreductase (deaminating) (MNXR1771_i), EC 1.4.3.3
   NH4(+) + 5-amino-2-oxopentanoic acid zwitterion + hydrogen peroxide <-> D-ornithinium(1+) + H2O + dioxygen  (intracellular)
   Genes: aao

2. D-Arginine:oxygen oxidoreductase (deaminating) (MNXR1435_i), EC 1.4.3.3
   D-argininium(1+) + H2O + dioxygen <-> 5-guanidino-2-oxopentanoate + NH4(+) + hydrogen peroxide  (intracellular)
   Genes: aao

3. D-Ornithine:2-oxoglutarate aminotransferase (MNXR15056_i), EC 2.6.1.21
   D-ornithinium(1+) + a 2-oxocarboxylate <-> 5-amino-2-oxopentanoic acid zwitterion + a D-amino acid  (intracellular)
   Genes: aao